O-Antigen nucleotide sugar biosynthesis - Lactobacillus acidophilus NCFM
KEGG pathway lac00541
Organism: Lactobacillus acidophilus NCFM (Prokaryotes > Bacteria > Bacilli > Lactobacillus)
Derived from the reference map by orthology, which does not show that the pathway is active here.
Class: Metabolism > Glycan biosynthesis and metabolism

Reactions
UDP-N-acetyl-alpha-D-glucosamine <=> UDP-N-acetyl-D-mannosamine (R00420, EC 5.1.3.14). Catalysed by UDP-N-acetylglucosamine 2-epimerase (non-hydrolysing): LBA0620, LBA1720.
D-Glucose 1-phosphate <=> UDP-glucose. UTP + D-Glucose 1-phosphate <=> Diphosphate + UDP-glucose (R00289, EC 2.7.7.9). Catalysed by UTP--glucose-1-phosphate uridylyltransferase: LBA0625, LBA1719.
N-Acetyl-alpha-D-glucosamine 1-phosphate => UDP-N-acetyl-alpha-D-glucosamine. UTP + N-Acetyl-alpha-D-glucosamine 1-phosphate <=> Diphosphate + UDP-N-acetyl-alpha-D-glucosamine (R00416, EC 2.7.7.23). Catalysed by bifunctional UDP-N-acetylglucosamine pyrophosphorylase / glucosamine-1-phosphate N-acetyltransferase: LBA0219.

Other genes on the map
galE (LBA1469): udp-glucose 4-epimerase [K01784; EC 5.1.3.2]
LBA1033: hypothetical protein [K01784; EC 5.1.3.2]
LBA0745: mannose-6-phosphate isomerase [K01809; EC 5.3.1.8]
